Ribosome - Edwardsiella piscicida C07-087
KEGG pathway etc03010
Organism: Edwardsiella piscicida C07-087 (Prokaryotes > Bacteria > Enterobacteria > Edwardsiella)
Derived from the reference map by orthology, which does not show that the pathway is active here.
Class: Genetic Information Processing > Translation

Genes
* ETAC_r17300: 16S ribosomal RNA [K01977]
* ETAC_r17302: 16S ribosomal RNA [K01977]
* ETAC_r17304: 16S ribosomal RNA [K01977]
* ETAC_r17306: 16S ribosomal RNA [K01977]
* ETAC_r17308: 16S ribosomal RNA [K01977]
* ETAC_r17310: 16S ribosomal RNA [K01977]
* ETAC_r17312: 16S ribosomal RNA [K01977]
* ETAC_r17314: 16S ribosomal RNA [K01977]
* ETAC_r17316: 23S ribosomal RNA [K01980]
* ETAC_r17318: 23S ribosomal RNA [K01980]
* ETAC_r17320: 23S ribosomal RNA [K01980]
* ETAC_r17322: 23S ribosomal RNA [K01980]
* ETAC_r17324: 23S ribosomal RNA [K01980]
* ETAC_r17326: 23S ribosomal RNA [K01980]
* ETAC_r17328: 23S ribosomal RNA [K01980]
* ETAC_r17330: 23S ribosomal RNA [K01980]
* ETAC_r17282: 5S ribosomal RNA [K01985]
* ETAC_r17284: 5S ribosomal RNA [K01985]
* ETAC_r17286: 5S ribosomal RNA [K01985]
* ETAC_r17288: 5S ribosomal RNA [K01985]
* ETAC_r17290: 5S ribosomal RNA [K01985]
* ETAC_r17292: 5S ribosomal RNA [K01985]
* ETAC_r17294: 5S ribosomal RNA [K01985]
* ETAC_r17296: 5S ribosomal RNA [K01985]
* ETAC_r17298: 5S ribosomal RNA [K01985]
* rpsA (ETAC_10320): 30S ribosomal protein S1 [K02945]
* ETAC_03560: 30S ribosomal protein S2, putative [K02967]
* rpsC (ETAC_15375): 30S ribosomal protein S3 [K02982]
* ETAC_15285: 30S ribosomal protein S4 [K02986]
* rpsE (ETAC_15320): 30S ribosomal protein S5 [K02988]
* rpsF (ETAC_01600): 30S ribosomal protein S6 [K02990]
* ETAC_15425: 30S ribosomal protein S7 [K02992]
* rpsH (ETAC_15335): 30S ribosomal protein S8 [K02994]
* rpsI (ETAC_02505): 30S ribosomal protein S9 [K02996]
* ETAC_15410: 30S ribosomal subunit protein S10 [K02946]
* ETAC_15290: 30S ribosomal protein S11 [K02948]
* ETAC_15430: 30S ribosomal protein S12 [K02950]
* ETAC_15295: 30S ribosomal protein S13 [K02952]
* rpsN (ETAC_15340): 30S ribosomal protein S14 [K02954]
* rpsO (ETAC_01815): 30S ribosomal protein S15 [K02956]
* ETAC_13720: 30S ribosomal protein s16 [K02959]
* ETAC_15360: ribosomal protein S17 [K02961]
* ETAC_01610: 30S ribosomal subunit protein S18 [K02963]
* rpsS (ETAC_15385): 30S ribosomal protein S19 [K02965]
* rpsT (ETAC_02810): 30S ribosomal protein S20 [K02968]
* rpsU (ETAC_02220): 30S ribosomal protein S21 [K02970]
* rplA (ETAC_00705): 50S ribosomal protein L1 [K02863]
* rplB (ETAC_15390): 50S ribosomal protein L2 [K02886]
* rplC (ETAC_15405): 50S ribosomal protein L3 [K02906]
* rplD (ETAC_15400): 50S ribosomal protein L4 [K02926]
* rplE (ETAC_15345): 50S ribosomal protein L5 [K02931]
* rplF (ETAC_15330): 50S ribosomal protein L6 [K02933]
* rplI (ETAC_01615): 50S ribosomal protein L9 [K02939]
* rplJ (ETAC_00710): 50S ribosomal protein L10 [K02864]
* ETAC_00700: 50S ribosomal protein L11 [K02867]
* ETAC_00720: 50S ribosomal protein L7/L12 (L23e) [K02935]
* ETAC_02500: 50S ribosomal protein L13 [K02871]
* rplN (ETAC_15355): 50S ribosomal protein L14 [K02874]
* rplO (ETAC_15310): 50S ribosomal protein L15 [K02876]
* rplP (ETAC_15370): 50S ribosomal protein L16 [K02878]
* rplQ (ETAC_15275): 50S ribosomal protein L17 [K02879]
* rplR (ETAC_15325): 50S ribosomal protein L18 [K02881]
* rplS (ETAC_13705): 50S ribosomal protein L19 [K02884]
* ETAC_08325: 50S ribosomal protein L20 [K02887]
* rplU (ETAC_01720): 50S ribosomal protein L21 [K02888]
* rplV (ETAC_15380): 50S ribosomal protein L22 [K02890]
* rplW (ETAC_15395): 50S ribosomal protein L23 [K02892]
* ETAC_15350: 50S ribosomal protein L24 [K02895]
* ETAC_10935: 50S ribosomal protein L25 [K02897]
* ETAC_01725: 50S ribosomal protein L27 [K02899]
* rpmB (ETAC_00195): 50S ribosomal protein L28 [K02902]
* ETAC_15365: 50S ribosomal protein L29 [K02904]
* rpmD (ETAC_15315): 50S ribosomal protein L30 [K02907]
* ETAC_16280: 50S ribosomal protein L31 [K02909]
* rpmF (ETAC_09990): 50S ribosomal protein L32 [K02911]
* ETAC_00200: 50S ribosomal protein L33 [K02913]
* ETAC_17085: 50S ribosomal protein L34 [K02914]
* rpmI (ETAC_08330): 50S ribosomal protein L35 [K02916]
* ETAC_08970: 50S ribosomal protein L36 [K02919]
* rpmJ (ETAC_15300): 50S ribosomal protein L36 [K02919]
